N-glycan biosynthesis in Saccharomyces cerevisiae S288C
Subsystem of Model Exported from COBRA Toolbox (hongzhonglu/yeast_GEM_multi_omics_analysis), a genome-scale metabolic model of Saccharomyces cerevisiae S288C. It holds 13 reactions and 22 genes.

- beta-D-mannosyldiacetylchitobiosyldiphosphodolichol + GDP-alpha-D-mannose + H+ => alpha-D-mannosyl-beta-D-mannosyldiacetylchitobiosyldiphosphodolichol + GDP in the cytoplasm. alpha 1,2-mannosyltransferase, encoded by KTR4 [YBR199W] or KTR3 [YBR205W] or KRE2 [YDR483W] or YUR1 [YJL139C] or KTR2 [YKR061W] or KTR5 [YNL029C] or KTR1 [YOR099W] or KTR6 [YPL053C]. model.S(604,171) curated (PR #222)
- CTP + dolichol + H+ => CDP + dolichyl phosphate in the cytoplasm. dolichol kinase, encoded by SEC59 [YMR013C]. model.S(601,317) curated (PR #222)
- dolichyl phosphate + GDP-alpha-D-mannose => dolichyl D-mannosyl phosphate + GDP + H+ in the cytoplasm. dolichyl-phosphate D-mannosyltransferase, encoded by DPM1 [YPR183W]. model.S(601,318) curated (PR #222)
- dolichyl D-mannosyl phosphate => dolichyl phosphate + mannan in the cytoplasm. dolichyl-phosphate-mannose--protein mannosyltransferase, encoded by (PMT2 [YAL023C] and PMT1 [YDL095W]) or PMT5 [YDL093W] or PMT4 [YJR143C] or PMT3 [YOR321W]. model.S(602,319) curated (PR #222)
- dolichyl D-mannosyl phosphate + G10595 <=> dolichyl phosphate + G10596 in the cytoplasm. Alpha-1,2-mannosyltransferase ALG9 (EC 2.4.1.259) (EC 2.4.1.261) (Asparagine-linked glycosylation protein 9) (Dol-P-Man:Man(6)GlcNAc(2)-PP-Dol alpha-1,2-mannosyltransferase) (Dol-P-Man:Man(8)GlcNAc(2)-PP-Dol alpha-1,2-mannosyltransferase), encoded by ALG9 [YNL219C]. added after new annotation (PR #142) | model.S(602,3674) curated (PR #222)
- dolichyl D-mannosyl phosphate + G10597 <=> dolichyl phosphate + G00007 in the cytoplasm. Alpha-1,2-mannosyltransferase ALG9 (EC 2.4.1.259) (EC 2.4.1.261) (Asparagine-linked glycosylation protein 9) (Dol-P-Man:Man(6)GlcNAc(2)-PP-Dol alpha-1,2-mannosyltransferase) (Dol-P-Man:Man(8)GlcNAc(2)-PP-Dol alpha-1,2-mannosyltransferase), encoded by ALG9 [YNL219C]. added after new annotation (PR #142)
- dolichyl D-mannosyl phosphate + G10596 <=> dolichyl phosphate + G10597 in the cytoplasm. Dol-P-Man:Man(7)GlcNAc(2)-PP-Dol alpha-1,6-mannosyltransferase (EC 2.4.1.260) (Asparagine-linked glycosylation protein 12) (Dolichyl-P-Man:Man(7)GlcNAc(2)-PP-dolichyl-alpha-1,6-mannosyltransferase) (Extracellular mutant protein 39) (Mannosyltransferase ALG12), encoded by ALG12 [YNR030W]. added after new annotation (PR #142)
- H+ + Dolichyl beta-D-glucosyl phosphate + G10598 <=> dolichyl phosphate + G10599 in the cytoplasm. dolichyl beta-D-glucosyl phosphate:D-Glc-alpha-(1->3)-D-Man-alpha-(1->2)-D-Man-alpha-(1->2)-D-Man-alpha-(1->3)-[D-Man-alpha-(1->2)-D-Man-alpha-(1->3)-[D-Man-alpha-(1->2)-D-Man-alpha-(1->6)]-D-Man-alpha-(1->6)]-D-Man-beta-(1->4)-D-GlcNAc-beta-(1->4)-D-GlcNAc-diphosphodolichol alpha-1,3-glucosyltransferase, encoded by ALG8 [YOR067C]. added after new annotation (PR #142) | model.S(602,3682) curated (PR #222)
- dolichyl phosphate + UDP-D-glucose <=> 2 H+ + UDP + Dolichyl beta-D-glucosyl phosphate in the cytoplasm. UDPglucose:dolichyl-phosphate beta-D-glucosyltransferase, encoded by ALG5 [YPL227C]. added after new annotation (PR #142) | MetaNetX ID curated (PR #220) | model.S(602,3689) curated (PR #222)
- GDP-alpha-D-mannose + G00003 <=> H+ + GDP + G00004 in the cytoplasm. Alpha-1,3/1,6-mannosyltransferase ALG2 (EC 2.4.1.132) (EC 2.4.1.257) (Asparagine-linked glycosylation protein 2) (GDP-Man:Man(1)GlcNAc(2)-PP-Dol alpha-1,3-mannosyltransferase) (GDP-Man:Man(1)GlcNAc(2)-PP-dolichol mannosyltransferase) (GDP-Man:Man(2)GlcNAc(2)-PP-Dol alpha-1,6-mannosyltransferase), encoded by ALG2 [YGL065C]. added after new annotation (PR #142)
- GDP-alpha-D-mannose + G00004 <=> H+ + GDP + G00005 in the cytoplasm. GDP-D-mannose:D-Man-alpha-(1->3)-D-Man-beta-(1->4)-D-GlcNAc-beta-(1->4)-D-GlcNAc-diphosphodolichol alpha-6-mannosyltransferase, encoded by ALG2 [YGL065C]. added after new annotation (PR #142)
- 4 H2O + G00011 <=> G00012 + 4 D-mannose in the cytoplasm. Endoplasmic reticulum mannosyl-oligosaccharide 1,2-alpha-mannosidase (EC 3.2.1.113) (ER alpha-1,2-mannosidase) (Man(9)-alpha-mannosidase), encoded by MNS1 [YJR131W] or MNL2 [YLR057W]. added after new annotation (PR #142)
- H2O + G00011 <=> G10694 + D-mannose in the cytoplasm. alpha 1,2-mannosyloligosaccharide alpha-D-mannohydrolase, encoded by MNS1 [YJR131W] or MNL2 [YLR057W]. added after new annotation (PR #142)